L-arginine degradation X (arginine monooxygenase pathway) in an organism or community that the file does not name
Subsystem of bsubtilis (hollowjellyfish0405/GEM-Analysis-gapseq-AlphaGEM-Zebrafish), a genome-scale metabolic model of an organism or community that the file does not name. It holds 9 reactions and 2 genes.

1. Acetamide amidohydrolase (rxn00231_c0), EC 3.5.1.4
   H2O + Acetamide -> NH3 + Acetate  (cytosol)
   Genes: sp_O06491_O06491

2. L-Arginine:oxygen 2-oxidoreductase (decarboxylating) (rxn00401_c0), EC 1.13.12.1
   O2 + L-Arginine -> H2O + CO2 + 4-Guanidinobutanamide  (cytosol)
   Genes: sp_P21885_P21885

3. 4-Guanidinobutanamide amidohydrolase (rxn02275_c0), EC 3.5.1.4
   H2O + 4-Guanidinobutanamide -> NH3 + 4-Guanidinobutanoate  (cytosol)
   Genes: sp_O06491_O06491

4. 4-Guanidinobutanoate amidinohydrolase (rxn01462_c0), EC 3.5.3.7
   H2O + 4-Guanidinobutanoate -> Urea + GABA  (cytosol)

5. 2-phenylacetamide amidohydrolase (rxn01843_c0), EC 3.5.1.4
   H2O + H+ + 2-Phenylacetamide -> NH3 + PACT  (cytosol)
   Genes: sp_O06491_O06491

6. Indole-3-acetamide amidohydrolase (rxn02222_c0), EC 3.5.1.4
   H2O + Indole-3-acetamide -> NH3 + Indoleacetate  (cytosol)
   Genes: sp_O06491_O06491

7. AMID5 (rxn03839_c0), EC 3.5.1.4
   H2O + Acrylamide -> NH3 + Acrylate  (cytosol)
   Genes: sp_O06491_O06491

8. Acylamide aminohydrolase (rxn03869_c0), EC 3.5.1.4
   H2O + Benzamide -> NH3 + Benzoate  (cytosol)
   Genes: sp_O06491_O06491

9. Monocarboxylic acid amide amidohydrolase (rxn06522_c0), EC 3.5.1.4
   H2O + Monocarboxylic acid amide -> NH3 + Carboxylic acid  (cytosol)
   Genes: sp_O06491_O06491

Genes: sp_O06491_O06491, sp_P21885_P21885